coefficient_update (AzizBenA/iABA974_SoF1_GEM): Methylglyoxal Metabolism
Organism: an organism or community that the file does not name
6 reactions and 8 genes.
The model file names no subsystems; reactions are grouped by the subsystem or pathway that their identifiers have in BiGG, VMH, KEGG or MetaCyc, so a group may be only a fragment of its pathway.

1. Aminoacetone:oxygen oxidoreductase(deaminating)(flavin-containing), EC 1.4.3.21, 1.4.3.4, 1.4.3.6
   Aminoacetone + H2O + O2 -> Hydrogen peroxide + Methylglyoxal + Ammonium  (cytosol)

2. Aldose reductase (methylglyoxal), EC 1.1.1.-
   H+ + Methylglyoxal + Nicotinamide adenine dinucleotide phosphate - reduced -> Acetol cytosol + Nicotinamide adenine dinucleotide phosphate  (cytosol)
   Genes: AAFOLC_06955 or AAFOLC_14345 or AAFOLC_14915 or AAFOLC_20220 or AAFOLC_20985

3. D-Lactaldehyde:NAD+ 1-oxidoreductase, EC 1.1.1.78, 1.1.1.79
   H+ + Methylglyoxal + Nicotinamide adenine dinucleotide - reduced -> D-Lactaldehyde + Nicotinamide adenine dinucleotide  (cytosol)
   Genes: AAFOLC_02815

4. Lactoylglutathione lyase, EC 4.4.1.5
   Reduced glutathione + Methylglyoxal -> (R)-S-Lactoylglutathione  (cytosol)
   Genes: AAFOLC_12305

5. Hydroxyacylglutathione hydrolase, EC 3.1.2.6
   H2O + (R)-S-Lactoylglutathione -> Reduced glutathione + H+ + D-Lactate  (cytosol)
   Genes: AAFOLC_01580

6. Methylglyoxal synthase, EC 4.2.3.3
   Dihydroxyacetone phosphate -> Methylglyoxal + Phosphate  (cytosol)
   Genes: none (spontaneous)

Genes: AAFOLC_06955, AAFOLC_14345, AAFOLC_14915, AAFOLC_20220, AAFOLC_20985, AAFOLC_01580, AAFOLC_02815, AAFOLC_12305